Transport, Inner Membrane in an organism or community that the file does not name (part 1 of 2)
Subsystem of SRR9274903.asm1 (Gibbons-Lab/2021_microbiome_course_data), a genome-scale metabolic model of an organism or community that the file does not name. It holds 215 reactions and 74 genes.
The model file names no subsystems; reactions are grouped by the subsystem or pathway that their identifiers have in BiGG, VMH, KEGG or MetaCyc, so a group may be only a fragment of its pathway.

reaction | equation | compartment | EC | gene rule | PMID
12DGR120tipp: 1,2 diacylglycerol transport via flipping (periplasm to cytoplasm, n-C12:0) | 1,2-Diacyl-sn-glycerol (didodecanoyl, n-C12:0) [periplasm] -> 1,2-Diacyl-sn-glycerol (didodecanoyl, n-C12:0) [cytosol] | several | - | - | -
12DGR140tipp: 1,2 diacylglycerol transport via flipping (periplasm to cytoplasm, n-C14:0) | 1,2-Diacyl-sn-glycerol (ditetradecanoyl, n-C14:0) [periplasm] -> 1,2-Diacyl-sn-glycerol (ditetradecanoyl, n-C14:0) [cytosol] | several | - | - | -
12DGR141tipp: 1,2 diacylglycerol transport via flipping (periplasm to cytoplasm, n-C14:1) | 1,2-Diacyl-sn-glycerol (ditetradec-7-enoyl, n-C14:1) [periplasm] -> 1,2-Diacyl-sn-glycerol (ditetradec-7-enoyl, n-C14:1) [cytosol] | several | - | - | -
12DGR160tipp: 1,2 diacylglycerol transport via flipping (periplasm to cytoplasm, n-C16:0) | 1,2-Diacyl-sn-glycerol (dihexadecanoyl, n-C16:0) [periplasm] -> 1,2-Diacyl-sn-glycerol (dihexadecanoyl, n-C16:0) [cytosol] | several | - | - | -
12DGR161tipp: 1,2 diacylglycerol transport via flipping (periplasm to cytoplasm, n-C16:1) | 1,2-Diacyl-sn-glycerol (dihexadec-9-enoyl, n-C16:1) [periplasm] -> 1,2-Diacyl-sn-glycerol (dihexadec-9-enoyl, n-C16:1) [cytosol] | several | - | - | -
12DGR180tipp: 1,2 diacylglycerol transport via flipping (periplasm to cytoplasm, n-C18:0) | 1,2-Diacyl-sn-glycerol (dioctadecanoyl, n-C18:0) [periplasm] -> 1,2-Diacyl-sn-glycerol (dioctadecanoyl, n-C18:0) [cytosol] | several | - | - | -
12DGR181tipp: 1,2 diacylglycerol transport via flipping (periplasm to cytoplasm, n-C18:1) | 1,2-Diacyl-sn-glycerol (dioctadec-11-enoyl, n-C18:1) [periplasm] -> 1,2-Diacyl-sn-glycerol (dioctadec-11-enoyl, n-C18:1) [cytosol] | several | - | - | -
12PPDRtpp: (R)-Propane-1,2-diol facilitated transport (periplasm) | (R)-Propane-1,2-diol [periplasm] <-> (R)-Propane-1,2-diol [cytosol] | several | - | k141_963_80 | -
12PPDStpp: (S)-Propane-1,2-diol facilitated transport (periplasm) | (S)-Propane-1,2-diol [periplasm] <-> (S)-Propane-1,2-diol [cytosol] | several | - | k141_963_80 | -
25DKGLCNt2rpp: 2 5 diketo D gluconate transport via proton symport  reversible  periplasm | 2,5-diketo-D-gluconate [periplasm] + H+ [periplasm] -> 2,5-diketo-D-gluconate [cytosol] + H+ [cytosol] | several | - | - | -
2AGPE120tipp: 2-Acyl-sn-glycero-3-phosphoethanolamine (n-C12:0) transporter via facilitated diffusion (periplasm) | 2-Acyl-sn-glycero-3-phosphoethanolamine (n-C12:0) [periplasm] -> 2-Acyl-sn-glycero-3-phosphoethanolamine (n-C12:0) [cytosol] | several | - | - | -
2AGPE140tipp: 2-Acyl-sn-glycero-3-phosphoethanolamine (n-C14:0) transporter via facilitated diffusion (periplasm) | 2-Acyl-sn-glycero-3-phosphoethanolamine (n-C14:0) [periplasm] -> 2-Acyl-sn-glycero-3-phosphoethanolamine (n-C14:0) [cytosol] | several | - | - | -
2AGPE141tipp: 2-Acyl-sn-glycero-3-phosphoethanolamine (n-C14:1) transporter via facilitated diffusion (periplasm) | 2-Acyl-sn-glycero-3-phosphoethanolamine (n-C14:1) [periplasm] -> 2-Acyl-sn-glycero-3-phosphoethanolamine (n-C14:1) [cytosol] | several | - | - | -
2AGPE160tipp: 2-Acyl-sn-glycero-3-phosphoethanolamine (n-C16:0) transporter via facilitated diffusion (periplasm) | 2-Acyl-sn-glycero-3-phosphoethanolamine (n-C16:0) [periplasm] -> 2-Acyl-sn-glycero-3-phosphoethanolamine (n-C16:0) [cytosol] | several | - | - | -
2AGPE161tipp: 2-Acyl-sn-glycero-3-phosphoethanolamine (n-C16:1) transporter via facilitated diffusion (periplasm) | 2-Acyl-sn-glycero-3-phosphoethanolamine (n-C16:1) [periplasm] -> 2-Acyl-sn-glycero-3-phosphoethanolamine (n-C16:1) [cytosol] | several | - | - | -
2AGPE180tipp: 2-Acyl-sn-glycero-3-phosphoethanolamine (n-C18:0) transporter via facilitated diffusion (periplasm) | 2-Acyl-sn-glycero-3-phosphoethanolamine (n-C18:0) [periplasm] -> 2-Acyl-sn-glycero-3-phosphoethanolamine (n-C18:0) [cytosol] | several | - | - | -
2AGPE181tipp: 2-Acyl-sn-glycero-3-phosphoethanolamine (n-C18:1) transporter via facilitated diffusion (periplasm) | 2-Acyl-sn-glycero-3-phosphoethanolamine (n-C18:1) [periplasm] -> 2-Acyl-sn-glycero-3-phosphoethanolamine (n-C18:1) [cytosol] | several | - | - | -
2AGPG120tipp: 2-Acyl-sn-glycero-3-phosphoglycerol (n-C12:0) transporter via facilitated diffusion (periplasm) | 2-Acyl-sn-glycero-3-phosphoglycerol (n-C12:0) [periplasm] -> 2-Acyl-sn-glycero-3-phosphoglycerol (n-C12:0) [cytosol] | several | - | - | -
2AGPG141tipp: 2-Acyl-sn-glycero-3-phosphoglycerol (n-C14:1) transporter via facilitated diffusion (periplasm) | 2-Acyl-sn-glycero-3-phosphoglycerol (n-C14:1) [periplasm] -> 2-Acyl-sn-glycero-3-phosphoglycerol (n-C14:1) [cytosol] | several | - | - | -
2AGPG161tipp: 2-Acyl-sn-glycero-3-phosphoglycerol (n-C16:1) transporter via facilitated diffusion (periplasm) | 2-Acyl-sn-glycero-3-phosphoglycerol (n-C16:1) [periplasm] -> 2-Acyl-sn-glycero-3-phosphoglycerol (n-C16:1) [cytosol] | several | - | - | -
2AGPG181tipp: 2-Acyl-sn-glycero-3-phosphoglycerol (n-C18:1) transporter via facilitated diffusion (periplasm) | 2-Acyl-sn-glycero-3-phosphoglycerol (n-C18:1) [periplasm] -> 2-Acyl-sn-glycero-3-phosphoglycerol (n-C18:1) [cytosol] | several | - | - | -
2DHGLCNkt_tpp: 2 ketogluconate transporter | 2-Dehydro-D-gluconate [periplasm] + H+ [periplasm] -> 2-Dehydro-D-gluconate [cytosol] + H+ [cytosol] | several | - | - | -
4HBZt3pp: 4-hydroxybenzoate transport out via antiporter | 4-Hydroxybenzoate [cytosol] + H+ [periplasm] -> 4-Hydroxybenzoate [periplasm] + H+ [cytosol] | several | - | k141_446_18 | -
4OXPTNtpp: 4 Oxopentanoate transport via Na symport | 4 Oxopentanoate [periplasm] + Sodium [periplasm] -> 4 Oxopentanoate [cytosol] + Sodium [cytosol] | several | - | - | -
ACGAptspp: N-Acetyl-D-glucosamine transport via PEP:Pyr PTS  (periplasm) | N-Acetyl-D-glucosamine [periplasm] + Phosphoenolpyruvate [cytosol] -> N-Acetyl-D-glucosamine 6-phosphate [cytosol] + Pyruvate [cytosol] | several | - | k141_801_125 | -
ACt2ipp: Acetate transport out via proton symport (periplasm) | Acetate [periplasm] + H+ [periplasm] -> Acetate [cytosol] + H+ [cytosol] | several | - | - | -
ADNt2pp: Adenosine transport in via proton symport (periplasm) | Adenosine [periplasm] + H+ [periplasm] -> Adenosine [cytosol] + H+ [cytosol] | several | - | k141_953_139 | -
ALAabcpp: L-alanine transport via ABC system (periplasm) | L-Alanine [periplasm] + ATP [cytosol] + H2O [cytosol] -> ADP [cytosol] + L-Alanine [cytosol] + H+ [cytosol] + Phosphate [cytosol] | several | - | k141_565_21 or (k141_565_21 and k141_766_93) or (k141_565_21 and k141_953_143) | -
ALAt2pp: L-alanine transport in via proton symport (periplasm) | L-Alanine [periplasm] + H+ [periplasm] -> L-Alanine [cytosol] + H+ [cytosol] | several | - | k141_939_196 | -
ALAt4pp: L-alanine transport in via sodium symport (periplasm) | L-Alanine [periplasm] + Sodium [periplasm] -> L-Alanine [cytosol] + Sodium [cytosol] | several | - | k141_379_52 | -
APCtpp: Ampicilin transport  periplasm | Ampicillin [periplasm] -> Ampicillin [cytosol] | several | - | - | -
ARGabcpp: L-arginine transport via ABC system (periplasm) | L-Arginine [periplasm] + ATP [cytosol] + H2O [cytosol] -> ADP [cytosol] + L-Arginine [cytosol] + H+ [cytosol] + Phosphate [cytosol] | several | 3.6.3.21 | k141_540_6 or k141_766_12 or k141_802_92 | -
ASO4rt2rpp: Arsenate reversible transport via symport (periplasm) | Arsenate [periplasm] + H+ [periplasm] -> Arsenate [cytosol] + H+ [cytosol] | several | - | k141_786_17 | -
ASPabcpp: L-aspartate transport via ABC system (periplasm) | L-Aspartate [periplasm] + ATP [cytosol] + H2O [cytosol] -> ADP [cytosol] + L-Aspartate [cytosol] + H+ [cytosol] + Phosphate [cytosol] | several | 3.6.3.21 | k141_503_151 or k141_540_6 or k141_565_23 or k141_802_92 | -
ASPtpp: L-aspartate uptake via facillitated diffusion | L-Aspartate [periplasm] <-> L-Aspartate [cytosol] | several | - | k141_232_14 | -
SUCASPtpp: Succinate:aspartate antiporter (periplasm) | L-Aspartate [periplasm] + Succinate [cytosol] <-> L-Aspartate [cytosol] + Succinate [periplasm] | several | - | k141_752_13 or k141_819_56 | -
SUCCt1pp: Succinate transport via diffusion in (periplasm) | Succinate [periplasm] <-> Succinate [cytosol] | several | - | k141_232_14 | -
SUCFUMtpp: Succinate:fumarate antiporter (periplasm) | Fumarate [periplasm] + Succinate [cytosol] <-> Fumarate [cytosol] + Succinate [periplasm] | several | - | k141_752_13 or k141_819_56 | -
FUMt1pp: Fumarate transport via diffusion in (periplasm) | Fumarate [periplasm] <-> Fumarate [cytosol] | several | - | k141_232_14 | -
SUCCt2_3pp: Succintate transport via proton symport (3 H) (periplasm) | 3 H+ [periplasm] + Succinate [periplasm] -> 3 H+ [cytosol] + Succinate [cytosol] | several | - | k141_752_13 | -
SUCMALtpp: Succinate:malate antiporter (periplasm) | L-Malate [periplasm] + Succinate [cytosol] <-> L-Malate [cytosol] + Succinate [periplasm] | several | - | k141_752_13 or k141_819_56 | -
SUCTARTtpp: Succinate:D-tartrate antiporter (periplasm) | Succinate [cytosol] + D-tartrate [periplasm] <-> Succinate [periplasm] + D-tartrate [cytosol] | several | - | k141_752_13 | -
TARTRDtpp: D Tartrate facilitated transport periplasm | D-tartrate [periplasm] <-> D-tartrate [cytosol] | several | - | k141_953_167 | -
ASPt2_3pp: L-asparate transport via proton symport (3 H) (periplasm) | L-Aspartate [periplasm] + 3 H+ [periplasm] -> L-Aspartate [cytosol] + 3 H+ [cytosol] | several | - | k141_752_13 | -
BZt1pp: Benzoate transport in via proton symport (periplasm) | Benzoate [periplasm] + H+ [periplasm] -> Benzoate [cytosol] + H+ [cytosol] | several | - | - | -
CA2abcpp: Calcium transport via ABC system (periplasm) | ATP [cytosol] + Calcium [periplasm] + H2O [cytosol] -> ADP [cytosol] + Calcium [cytosol] + H+ [cytosol] + Phosphate [cytosol] | several | 3.6.3.8 | k141_408_16 | -
CMt2ppi: Chloramphenicol transport via diffusion  periplasm to cytosol | Chloramphenicol [periplasm] -> Chloramphenicol [cytosol] | several | - | - | -
CO2tpp: CO2 transporter via diffusion (periplasm) | CO2 [periplasm] <-> CO2 [cytosol] | several | - | none (spontaneous) | -
CRNabcpp: L-carnitine transport via ABC system (periplasm) | ATP [cytosol] + L-Carnitine [periplasm] + H2O [cytosol] -> ADP [cytosol] + L-Carnitine [cytosol] + H+ [cytosol] + Phosphate [cytosol] | several | - | k141_540_146 | -
CUabcpp: Copper transport via ABC system (periplasm) | ATP [cytosol] + Copper [periplasm] + H2O [cytosol] -> ADP [cytosol] + Copper [cytosol] + H+ [cytosol] + Phosphate [cytosol] | several | 3.6.3.4 | k141_256_138 or k141_623_59 | -
CYTDt2pp: Cytidine transport in via proton symport (periplasm) | Cytidine [periplasm] + H+ [periplasm] -> Cytidine [cytosol] + H+ [cytosol] | several | - | k141_953_139 | -
Cotpp: Co transport via diffusion (periplasm to cytosol) | Carbon monoxide [periplasm] <-> Carbon monoxide [cytosol] | several | - | none (spontaneous) | -
DADNt2pp: Deoxyadenosine transport in via proton symport (periplasm) | Deoxyadenosine [periplasm] + H+ [periplasm] -> Deoxyadenosine [cytosol] + H+ [cytosol] | several | - | k141_953_139 | -
DALAabcpp: D-alanine transport via ABC peptide transporter | D-Alanine [periplasm] + ATP [cytosol] + H2O [cytosol] -> ADP [cytosol] + D-Alanine [cytosol] + H+ [cytosol] + Phosphate [cytosol] | several | - | k141_379_85 | -
DCYTt2pp: Deoxycytidine transport in via proton symport (periplasm) | Deoxycytidine [periplasm] + H+ [periplasm] -> Deoxycytidine [cytosol] + H+ [cytosol] | several | - | k141_953_139 | -
DGSNt2pp: Deoxyguanosine transport in via proton symport (periplasm) | Deoxyguanosine [periplasm] + H+ [periplasm] -> Deoxyguanosine [cytosol] + H+ [cytosol] | several | - | k141_953_139 | -
DINSt2pp: Deoxyinosine transport in via proton symport (periplasm) | Deoxyinosine [periplasm] + H+ [periplasm] -> Deoxyinosine [cytosol] + H+ [cytosol] | several | - | k141_953_139 | -
DURIt2pp: Deoxyuridine transport in via proton symport (periplasm) | Deoxyuridine [periplasm] + H+ [periplasm] -> Deoxyuridine [cytosol] + H+ [cytosol] | several | - | k141_953_139 | -
DXYLUDtpp: 1-deoxy-d-xyluose transport | 1-deoxy-D-xylulose [periplasm] + H+ [periplasm] -> 1-deoxy-D-xylulose [cytosol] + H+ [cytosol] | several | - | - | -
ETHAt2pp: Ethanolamine transport in via proton symport | Ethanolamine [periplasm] + H+ [periplasm] -> Ethanolamine [cytosol] + H+ [cytosol] | several | - | k141_623_50 | -
ETOHtrpp: Ethanol reversible transport via diffusion (periplasm) | Ethanol [periplasm] <-> Ethanol [cytosol] | several | - | none (spontaneous) | -
FACOAL40It2pp: Fatty-acid--CoA ligase (isobutanoate transport via vectoral Co-A coupling) | ATP [cytosol] + CoA [cytosol] + H+ [periplasm] + Isobutyrate [periplasm] -> AMP [cytosol] + H+ [cytosol] + Isobutyryl-CoA [cytosol] + Diphosphate [cytosol] | several | - | k141_256_23 | -
FACOAL40t2pp: Fatty-acid--CoA ligase (butanoate transport via vectoral Co-A coupling) | ATP [cytosol] + Butyrate (n-C4:0) [periplasm] + CoA [cytosol] + H+ [periplasm] -> AMP [cytosol] + Butanoyl-CoA [cytosol] + H+ [cytosol] + Diphosphate [cytosol] | several | - | k141_256_23 | -
FACOAL50It2pp: Fatty-acid--CoA ligase (isovalerate transport via vectoral Co-A coupling) | 3-Methylbutanoic acid [periplasm] + ATP [cytosol] + CoA [cytosol] + H+ [periplasm] -> AMP [cytosol] + H+ [cytosol] + Isovaleryl-CoA [cytosol] + Diphosphate [cytosol] | several | - | k141_256_23 | -
FACOAL50t2pp: Fatty-acid--CoA ligase (pentanoate / valerate transport via vectoral Co-A coupling) | ATP [cytosol] + CoA [cytosol] + H+ [periplasm] + Pentanoate [periplasm] -> AMP [cytosol] + H+ [cytosol] + Diphosphate [cytosol] + Pentanoyl-CoA [cytosol] | several | - | k141_256_23 or k141_256_36 or k141_802_67 | -
FALDtpp: Formaldehyde transport via diffusion (periplasm) | Formaldehyde [periplasm] <-> Formaldehyde [cytosol] | several | - | none (spontaneous) | -
FE3Gabcpp: Iron (III) transport via ABC system (GTP) (periplasm) | Iron (Fe3+) [periplasm] + GTP [cytosol] + H2O [cytosol] -> Iron (Fe3+) [cytosol] + GDP [cytosol] + H+ [cytosol] + Phosphate [cytosol] | several | - | k141_540_114 | -
FEENTER2tpp: Enterochelin transport2 via ABC system periplasm | ATP [cytosol] + Enterochelin [cytosol] + H2O [cytosol] -> ADP [cytosol] + Enterochelin [periplasm] + H+ [cytosol] + Phosphate [cytosol] | several | - | k141_243_41 | -
FRUpts2pp: Fructose transport via PEP:Pyr PTS (f6p generating) (periplasm) | D-Fructose [periplasm] + Phosphoenolpyruvate [cytosol] -> D-Fructose 6-phosphate [cytosol] + Pyruvate [cytosol] | several | - | k141_801_125 | -
FRUptspp: D-fructose transport via PEP:Pyr PTS (periplasm) | D-Fructose [periplasm] + Phosphoenolpyruvate [cytosol] -> D-Fructose 1-phosphate [cytosol] + Pyruvate [cytosol] | several | - | k141_801_125 | -
FUMt2_3pp: Fumarate transport via proton symport (3 H) (periplasm) | Fumarate [periplasm] + 3 H+ [periplasm] -> Fumarate [cytosol] + 3 H+ [cytosol] | several | - | k141_752_13 or k141_819_56 | -
G3PCabcpp: Sn-glycerol-3-phosphocholine transport via ABC system (periplasm) | ATP [cytosol] + Sn-Glycero-3-phosphocholine [periplasm] + H2O [cytosol] -> ADP [cytosol] + Sn-Glycero-3-phosphocholine [cytosol] + H+ [cytosol] + Phosphate [cytosol] | several | - | k141_525_13 | -
G3PEabcpp: Sn-glycerol-3-phosphoethanolamine transport via ABC system (periplasm) | ATP [cytosol] + Sn-Glycero-3-phosphoethanolamine [periplasm] + H2O [cytosol] -> ADP [cytosol] + Sn-Glycero-3-phosphoethanolamine [cytosol] + H+ [cytosol] + Phosphate [cytosol] | several | - | k141_525_13 | -
G3PGabcpp: Sn-glycerol-3-phosphoglycerol transport via ABC system (periplasm) | ATP [cytosol] + Glycerophosphoglycerol [periplasm] + H2O [cytosol] -> ADP [cytosol] + Glycerophosphoglycerol [cytosol] + H+ [cytosol] + Phosphate [cytosol] | several | - | k141_525_13 | -
G3PIabcpp: Sn-glycerol-3-phosphoethanolamine transport via ABC system (periplasm) | ATP [cytosol] + Sn-Glycero-3-phospho-1-inositol [periplasm] + H2O [cytosol] -> ADP [cytosol] + Sn-Glycero-3-phospho-1-inositol [cytosol] + H+ [cytosol] + Phosphate [cytosol] | several | - | k141_525_13 | -
G3PSabcpp: Sn-glycerol-3-phosphoserine transport via ABC system (periplasm) | ATP [cytosol] + Glycerophosphoserine [periplasm] + H2O [cytosol] -> ADP [cytosol] + Glycerophosphoserine [cytosol] + H+ [cytosol] + Phosphate [cytosol] | several | - | k141_525_13 | -
GALabcpp: D-galactose transport via ABC system (periplasm) | ATP [cytosol] + D-Galactose [periplasm] + H2O [cytosol] -> ADP [cytosol] + D-Galactose [cytosol] + H+ [cytosol] + Phosphate [cytosol] | several | 3.6.3.17 | k141_243_74 or k141_766_93 | -
GALt2pp: D-galactose transport in via proton symport (periplasm) | D-Galactose [periplasm] + H+ [periplasm] -> D-Galactose [cytosol] + H+ [cytosol] | several | - | k141_256_91 | -
GLCptspp: D-glucose transport via PEP:Pyr PTS (periplasm) | D-Glucose [periplasm] + Phosphoenolpyruvate [cytosol] -> D-Glucose 6-phosphate [cytosol] + Pyruvate [cytosol] | several | - | k141_801_125 | -
GLCt2pp: D-glucose transport in via proton symport (periplasm) | D-Glucose [periplasm] + H+ [periplasm] -> D-Glucose [cytosol] + H+ [cytosol] | several | - | k141_256_91 or k141_462_43 | -
GLNabcpp: L-glutamine transport via ABC system (periplasm) | ATP [cytosol] + L-Glutamine [periplasm] + H2O [cytosol] -> ADP [cytosol] + L-Glutamine [cytosol] + H+ [cytosol] + Phosphate [cytosol] | several | 3.6.3.21 | k141_503_151 or k141_540_6 | -
GLUABUTt7pp: 4-aminobutyrate/glutamate antiport (periplasm) | 4-Aminobutanoate [cytosol] + L-Glutamate [periplasm] <-> 4-Aminobutanoate [periplasm] + L-Glutamate [cytosol] | several | - | k141_471_7 | -
GLUabcpp: L-glutamate transport via ABC system (periplasm) | ATP [cytosol] + L-Glutamate [periplasm] + H2O [cytosol] -> ADP [cytosol] + L-Glutamate [cytosol] + H+ [cytosol] + Phosphate [cytosol] | several | 3.6.3.21 | k141_503_151 or k141_540_6 or k141_565_23 or k141_802_92 | -
GLYALDtpp: Glyceraldehyde facilitated diffusion (periplasm) | D-Glyceraldehyde [periplasm] <-> D-Glyceraldehyde [cytosol] | several | - | k141_963_80 | -
GLYC3Pabcpp: Sn-Glycerol 3-phosphate transport via ABC system (periplasm) | ATP [cytosol] + Glycerol 3-phosphate [periplasm] + H2O [cytosol] -> ADP [cytosol] + Glycerol 3-phosphate [cytosol] + H+ [cytosol] + Phosphate [cytosol] | several | 3.6.3.20 | k141_525_13 | -
GLYCtpp: Glycerol transport via channel (periplasm) | Glycerol [cytosol] <-> Glycerol [periplasm] | several | - | k141_963_80 (can also be spontaneous) | -
GTHRDabc2pp: Glutathione export via ABC system (cytoplasm to periplasm) | ATP [cytosol] + Reduced glutathione [cytosol] + H2O [cytosol] -> ADP [cytosol] + Reduced glutathione [periplasm] + H+ [cytosol] + Phosphate [cytosol] | several | - | k141_243_41 or (k141_249_12 and k141_503_248) or (k141_503_247 and k141_752_27) | -
H2CO3_NAt_syn: Bicarbonate transport (Na/HCO3 cotransport periplasme) | Bicarbonate [periplasm] + Sodium [periplasm] -> Bicarbonate [cytosol] + Sodium [cytosol] | several | - | k141_232_14 | -
H2Otpp: H2O transport via diffusion (periplasm) | H2O [periplasm] <-> H2O [cytosol] | several | - | k141_963_80 (can also be spontaneous) | -
H2tpp: Hydrogen transport diffusion (periplasm) | Hydrogen [periplasm] <-> Hydrogen [cytosol] | several | - | (k141_1102_76 and k141_1102_78) (can also be spontaneous) | -
HG2tppi: Mercury  Hg2  transport via diffusion  periplasm to cytoplasm | Mercury charged 2 [periplasm] -> Mercury charged 2 [cytosol] | several | - | - | -
HISabcpp: L-histidine transport via ABC system (periplasm) | ATP [cytosol] + H2O [cytosol] + L-Histidine [periplasm] -> ADP [cytosol] + H+ [cytosol] + L-Histidine [cytosol] + Phosphate [cytosol] | several | 3.6.3.21 | k141_565_21 or k141_766_12 or k141_802_92 | -
ILEabcpp: L-isoleucine transport via ABC system (periplasm) | ATP [cytosol] + H2O [cytosol] + L-Isoleucine [periplasm] -> ADP [cytosol] + H+ [cytosol] + L-Isoleucine [cytosol] + Phosphate [cytosol] | several | - | k141_379_85 or k141_565_21 or k141_802_92 or (k141_565_21 and k141_766_93) or (k141_565_21 and k141_786_67) or (k141_565_21 and k141_953_143) | -
INDOLEt2pp: Indole transport via proton symport, irreversible (periplasm) | H+ [periplasm] + Indole [periplasm] -> H+ [cytosol] + Indole [cytosol] | several | - | k141_243_2 or (k141_243_2 and k141_331_146) or (k141_243_2 and k141_766_22) | -
LALADGLUtpp: L-alanyl-D-glutamate transport in via proton symport (periplasm) | L-alanine-D-glutamate [periplasm] + H+ [periplasm] -> L-alanine-D-glutamate [cytosol] + H+ [cytosol] | several | - | k141_939_196 | -
LALALGLUtpp: L-alanyl-L-glutamate transport in via proton symport (periplasm) | L-alanine-L-glutamate [periplasm] + H+ [periplasm] -> L-alanine-L-glutamate [cytosol] + H+ [cytosol] | several | - | k141_939_196 | -
LCYSTabcpp: L-cysteate transport via ABC system (periplasm) | L-Cysteate [periplasm] + ATP [cytosol] + H2O [cytosol] -> L-Cysteate [cytosol] + ADP [cytosol] + H+ [cytosol] + Phosphate [cytosol] | several | - | k141_525_13 | -
LEUabcpp: L-leucine transport via ABC system (periplasm) | ATP [cytosol] + H2O [cytosol] + L-Leucine [periplasm] -> ADP [cytosol] + H+ [cytosol] + L-Leucine [cytosol] + Phosphate [cytosol] | several | - | k141_379_85 or k141_565_21 or k141_802_92 or (k141_565_21 and k141_766_93) or (k141_565_21 and k141_786_67) or (k141_565_21 and k141_953_143) | -
LYXt2pp: L-Lyxose transport via proton symport (periplasm) | H+ [periplasm] + L-Lyxose [periplasm] -> H+ [cytosol] + L-Lyxose [cytosol] | several | - | k141_802_79 | -
MALTHXabcpp: Maltohexaose transport via ABC system (periplasm) | ATP [cytosol] + H2O [cytosol] + Maltohexaose [periplasm] -> ADP [cytosol] + H+ [cytosol] + Maltohexaose [cytosol] + Phosphate [cytosol] | several | - | k141_752_40 | -
MALTabcpp: Maltose transport via ABC system (periplasm) | ATP [cytosol] + H2O [cytosol] + Maltose [periplasm] -> ADP [cytosol] + H+ [cytosol] + Maltose [cytosol] + Phosphate [cytosol] | several | 3.6.3.19 | k141_752_40 | -
MALTptspp: Maltose transport via PEP:Pyr PTS (periplasm) | Maltose [periplasm] + Phosphoenolpyruvate [cytosol] -> Maltose 6'-phosphate [cytosol] + Pyruvate [cytosol] | several | - | k141_801_125 | -
MALt2_3pp: Malate transport via proton symport (3 H) (periplasm) | 3 H+ [periplasm] + L-Malate [periplasm] -> 3 H+ [cytosol] + L-Malate [cytosol] | several | - | k141_752_13 | -
MANptspp: D-mannose transport via PEP:Pyr PTS (periplasm) | D-Mannose [periplasm] + Phosphoenolpyruvate [cytosol] -> D-Mannose 6-phosphate [cytosol] + Pyruvate [cytosol] | several | - | k141_801_125 | -
MEOHtrpp: Methanol reversible transport via diffusion (periplasm) | Methanol [periplasm] <-> Methanol [cytosol] | several | - | none (spontaneous) | -
METGLCURt2pp: 1-O-methyl-Beta-D-glucuronate transport via proton symport (periplasm) | H+ [periplasm] + 1-O-methyl-Beta-D-glucuronate [periplasm] -> H+ [cytosol] + 1-O-methyl-Beta-D-glucuronate [cytosol] | several | - | k141_256_4 | -
METabcpp: L-methionine transport via ABC system (periplasm) | ATP [cytosol] + H2O [cytosol] + L-Methionine [periplasm] -> ADP [cytosol] + H+ [cytosol] + L-Methionine [cytosol] + Phosphate [cytosol] | several | - | k141_731_24 or k141_766_71 or k141_802_92 | -
MSO3abcpp: Methanesulfonate transport via ABC system (periplasm) | ATP [cytosol] + H2O [cytosol] + Methanesulfonate [periplasm] -> ADP [cytosol] + H+ [cytosol] + Methanesulfonate [cytosol] + Phosphate [cytosol] | several | - | k141_525_13 or k141_731_39 or k141_752_40 | -
M_XYLtpp: Passive diffusion | M-Xylene [periplasm] <-> M-Xylene [cytosol] | several | - | - | -
N2trpp: Nitrogen exchange, diffusion (periplasm) | Nitrogen [periplasm] <-> Nitrogen [cytosol] | several | - | - | -
NH4t3pp: Ammonia transport out via proton antiport | H+ [periplasm] + Ammonium [cytosol] -> H+ [cytosol] + Ammonium [periplasm] | several | - | k141_766_77 | -
NO3abcpp: Nitrate transport via ABC system (periplasm) | ATP [cytosol] + H2O [cytosol] + Nitrate [periplasm] -> ADP [cytosol] + H+ [cytosol] + Nitrate [cytosol] + Phosphate [cytosol] | several | 3.6.3.26 | k141_525_13 | -
ORNabcpp: Ornithine transport via ABC system (periplasm) | ATP [cytosol] + H2O [cytosol] + Ornithine [periplasm] -> ADP [cytosol] + H+ [cytosol] + Ornithine [cytosol] + Phosphate [cytosol] | several | 3.6.3.21 | k141_243_74 or k141_766_12 | -
PA120abcpp: Phosphatidate transport via ABC system (n-C12:0, periplasm) | ATP [cytosol] + H2O [cytosol] + 1,2-didodecanoyl-sn-glycerol 3-phosphate [cytosol] -> ADP [cytosol] + H+ [cytosol] + 1,2-didodecanoyl-sn-glycerol 3-phosphate [periplasm] + Phosphate [cytosol] | several | - | k141_243_41 | -